One subsystem of Lactobacillus kunkeei strain LMbe (Tjmoutinho/Lactobacillus), a genome-scale metabolic model of Apilactobacillus kunkeei: 4 reactions and 3 genes.
The model file names no subsystems; reactions are grouped by the subsystem or pathway that their identifiers have in BiGG, VMH, KEGG or MetaCyc, so a group may be only a fragment of its pathway.

reaction | equation | compartment | EC | gene rule | PMID
L-cysteinylglycine dipeptidase | H2O + Cys-Gly ⇌ Glycine + L-Cysteine | cytosol | 3.4.11.1, 3.4.11.2, 3.4.11.23 | 148814_._12_._peg_._1075 | -
glutathione gamma-glutamylaminopeptidase | L-Glutamate + Cys-Gly → H2O + GSH | cytosol | 2.3.2.2, 3.4.19.13 | - | -
Glutathione:hydrogen-peroxide oxidoreductase | H2O2 + 2 GSH → 2 H2O + Oxidized glutathione | cytosol | 1.11.1.9 | 148814_._12_._peg_._601 or 148814_._12_._peg_._601 | -
Thiosulfate:thiol sulfurtransferase | 2 GSH + H2S2O3 ⇌ H+ + Sulfite + Oxidized glutathione + H2S | cytosol | 2.8.1.3 | 148814_._12_._peg_._838 | -

Genes: 148814_._12_._peg_._1075, 148814_._12_._peg_._601, 148814_._12_._peg_._838

Subsystem: Glutathione metabolism